Generated by homology with MetaCyc database (JunGeng/Microbiota-D3): L-methionine biosynthesis IV (archaea)
Organism: Haemophilus haemolyticus
3 reactions and 4 genes.

1. cob(I)alamin-dependent methionine synthase, EC 2.1.1.13
   5-METHYL-THF-GLU-N + L-homocysteine -> L-methionine + H4PteGlun  (system)
   Genes: WP_100209107.1
   Rhea 11173; KEGG R00946

2. aspartate kinase;aspartokinase, EC 2.7.2.4
   ATP + L-aspartate -> ADP + L-aspartyl-4-phosphate  (system)
   Genes: WP_005644773.1 or WP_005646216.1
   Rhea 23779; KEGG R00480

3. aspartate semialdehyde dehydrogenase;aspartate-beta-semialdehyde dehydrogenase;aspartate-semialdehyde dehydrogenase, EC 1.2.1.11
   L-aspartate 4-semialdehyde + NADP+ + phosphate <-> L-aspartyl-4-phosphate + NADPH + H+  (system)
   Genes: WP_005644082.1
   Rhea 24287; KEGG R02291